One subsystem of bin3.mdl (vicru93/Community-scale-metabolic-modelling-in-AD), a genome-scale metabolic model of an organism or community that the file does not name: 11 reactions and 8 genes.
The model file names no subsystems; reactions are grouped by the subsystem or pathway that their identifiers have in BiGG, VMH, KEGG or MetaCyc, so a group may be only a fragment of its pathway.

- 2-Oxoglutarate + L-Tyrosine <-> L-Glutamate + p-hydroxyphenylpyruvate in the cytosol. L-Tyrosine:2-oxoglutarate aminotransferase (EC 2.6.1.1, 2.6.1.9, 2.6.1.57, 2.6.1.5), encoded by (Clostridiales_bacterium.CDS.1036 and Clostridiales_bacterium.CDS.1594 and Clostridiales_bacterium.CDS.145 and Clostridiales_bacterium.CDS.1036_mRNA) or (Clostridiales_bacterium.CDS.38_mRNA and Clostridiales_bacterium.CDS.37 and Clostridiales_bacterium.CDS.37_mRNA and Clostridiales_bacterium.CDS.38).
- Chorismate -> 4-Hydroxybenzoate + Pyruvate in the cytosol. chorismate pyruvate-lyase (4-hydroxybenzoate-forming) (EC 4.1.3.40), no gene assigned.
- 4-Hydroxybenzoate + Farnesylfarnesylgeraniol -> 3-Octaprenyl-4-hydroxybenzoate + PPi + H+ in the cytosol. all-trans-octaprenyl-diphosphate:4-hydroxybenzoate 3-octaprenyltransferase (EC 2.5.1.-, 2.5.1.39), no gene assigned.
- H+ + 3-Octaprenyl-4-hydroxybenzoate -> CO2 + 2-Octaprenylphenol in the cytosol. 3-octaprenyl-4-hydroxybenzoate carboxy-lyase (EC 4.1.1.-), no gene assigned.
- Chorismate -> Isochorismate in the cytosol. Chorismate hydroxymutase (EC 5.4.4.2, 5.4.99.6), no gene assigned.
- Isochorismate + 2-Oxoglutarate + H+ -> CO2 + 2-Succinyl-5-enolpyruvyl-6-hydroxy-3-cyclohexene-1-carboxylate in the cytosol. 2-succinyl-5-enolpyruvyl-6-hydroxy-3-cyclohexene-1-carboxylate synthase (EC 2.2.1.9), no gene assigned.
- 2-Succinyl-5-enolpyruvyl-6-hydroxy-3-cyclohexene-1-carboxylate -> SHCHC + Pyruvate in the cytosol. 2-succinyl-6-hydroxy-2,4-cyclohexadiene-1-carboxylate synthase (EC 4.2.99.20), no gene assigned.
- SHCHC -> H2O + Succinylbenzoate in the cytosol. (1R,6R)-6-hydroxy-2-succinylcyclohexa-2,4-diene-1-carboxylate hydrolyase (2-succinylbenzoate-forming) (EC 4.2.1.113), no gene assigned.
- Succinylbenzoate + ATP + CoA -> PPi + AMP + H+ + Succinylbenzoyl-CoA in the cytosol. O-Succinylbenzoate:CoA ligase (AMP-forming) (EC 6.2.1.26), no gene assigned.
- Succinylbenzoyl-CoA -> CoA + 1-4-Dihydroxy-2-naphthoate in the cytosol. O-Succinylbenzoyl-CoA 1,4-dihydroxy-2-naphthoate-lyase (EC 4.1.3.36), no gene assigned.
- S-Adenosyl-L-methionine + 2-Octaprenyl-6-hydroxyphenol -> S-Adenosyl-homocysteine + H+ + 2-Octaprenyl-6-methoxyphenol in the cytosol. S-adenosyl-L-methionine:3-(all-trans-octaprenyl)benzene-1,2-diol 2-O-methyltransferase (EC 2.1.1.222), no gene assigned.

Genes: Clostridiales_bacterium.CDS.1036, Clostridiales_bacterium.CDS.1594, Clostridiales_bacterium.CDS.145, Clostridiales_bacterium.CDS.1036_mRNA, Clostridiales_bacterium.CDS.38_mRNA, Clostridiales_bacterium.CDS.37, Clostridiales_bacterium.CDS.37_mRNA, Clostridiales_bacterium.CDS.38

Subsystem: Ubiquinone and other terpenoid-quinone biosynthesis